Cholesterol metabolism in Escherichia coli O104 H4 str Ec11 4984
Subsystem of AGORA2 Escherichia coli O104 H4 str Ec11 4984, a genome-scale metabolic model of Escherichia coli O104 H4 str Ec11 4984, version 2.01. It holds 4 reactions and 4 genes.

reaction | equation | compartment | EC | gene rule | PMID
Dimethylallyltranstransferase | Dimethylallyl diphosphate + Isopentenyl diphosphate => Geranyl diphosphate + Diphosphate | cytosol | 2.5.1.1 | unknown gene and BAE68_RS11345 and unknown gene and (BAE68_RS20610 or WP_000347235.1) | -
Geranyltranstransferase | Geranyl diphosphate + Isopentenyl diphosphate => Farnesyl diphosphate + Diphosphate | cytosol | 2.5.1.10 | ((WP_000347235.1 or BAE68_RS20610) and unknown gene and BAE68_RS11345 and unknown gene) or (WP_000347235.1 or BAE68_RS20610) | -
Farnesyltranstransferase | Farnesyl diphosphate + Isopentenyl diphosphate => 2-trans,6-trans,10-trans-geranylgeranyl diphosphate(3-) + Diphosphate | cytosol | 2.5.1.29 | BAE68_RS11345 | -
Farnesyltranstransferase (Trans, Trans, Cis-Geranylgeranyl Diphosphate-Generating) | Farnesyl diphosphate + Isopentenyl diphosphate => Diphosphate + trans,trans,cis-Geranylgeranyl diphosphate | cytosol | 2.5.1.- | BAE68_RS19275 | -

Genes: BAE68_RS11345, BAE68_RS20610, WP_000347235.1, BAE68_RS19275